Seed292415_3_SEED_model (MedicineAndTheMicrobiome/AnalysisTools): Pentose phosphate pathway
Organism: Thiobacillus denitrificans ATCC 25259
9 reactions and 10 genes.
The model file names no subsystems; reactions are grouped by the subsystem or pathway that their identifiers have in BiGG, VMH, KEGG or MetaCyc, so a group may be only a fragment of its pathway.

reaction | equation | compartment | EC | gene rule | PMID
rxn01975_c0: beta-D-Glucose-6-phosphate:NADP+ 1-oxoreductase | NADP + beta-D-Glucose 6-phosphate ⇌ H+ + 6-phospho-D-glucono-1-5-lactone + NADPH | cytosol | 1.1.1.49 | 0000000.0.peg.2318 | -
rxn01476_c0: 6-Phospho-D-glucono-1,5-lactone lactonohydrolase | H2O + 6-phospho-D-glucono-1-5-lactone ⇌ H+ + 6-Phospho-D-gluconate | cytosol | 3.1.1.31 | 0000000.0.peg.2317 | -
rxn01115_c0: 6-Phospho-D-gluconate:NADP+ 2-oxidoreductase (decarboxylating) | NADP + 6-Phospho-D-gluconate → CO2 + D-Ribulose5-phosphate + NADPH | cytosol | 1.1.1.44 | 0000000.0.peg.2319 | -
rxn00777_c0: D-Ribose-5-phosphate ketol-isomerase | ribose-5-phosphate ⇌ D-Ribulose5-phosphate | cytosol | 5.3.1.6 | 0000000.0.peg.2437 | -
rxn01116_c0: D-Ribulose-5-phosphate 3-epimerase | D-Ribulose5-phosphate ⇌ D-Xylulose5-phosphate | cytosol | 5.1.3.1 | 0000000.0.peg.2161 | -
rxn01187_c0: D-Xylulose 5-phosphate D-glyceraldehyde-3-phosphate-lyase | H+ + Phosphate + D-Xylulose5-phosphate → Glyceraldehyde3-phosphate + Acetylphosphate + H2O | cytosol | 4.1.2.9 | 0000000.0.peg.179 or 0000000.0.peg.827 | -
rxn01200_c0: Sedoheptulose-7-phosphate:D-glyceraldehyde-3-phosphate | Sedoheptulose7-phosphate + Glyceraldehyde3-phosphate ⇌ D-Xylulose5-phosphate + ribose-5-phosphate | cytosol | 2.2.1.1 | 0000000.0.peg.69 | -
rxn00770_c0: ATP:D-ribose-5-phosphate pyrophosphotransferase | ATP + ribose-5-phosphate ⇌ AMP + PRPP | cytosol | 2.7.6.1 | 0000000.0.peg.781 | -
rxn01333_c0: Sedoheptulose-7-phosphate:D-glyceraldehyde-3-phosphate | Sedoheptulose7-phosphate + Glyceraldehyde3-phosphate ⇌ D-Erythrose4-phosphate + D-fructose-6-phosphate | cytosol | 2.2.1.2 | 0000000.0.peg.630 | -

Genes: 0000000.0.peg.2317, 0000000.0.peg.781, 0000000.0.peg.179, 0000000.0.peg.827, 0000000.0.peg.2319, 0000000.0.peg.69, 0000000.0.peg.2318, 0000000.0.peg.2437, 0000000.0.peg.2161, 0000000.0.peg.630